miBC2022_Adlercreutzia_agrestimuris_DSM109821-draft (thh32/MiMiC2): L-cysteine biosynthesis I
Organism: an organism or community that the file does not name
6 reactions and 4 genes.

reaction | equation | compartment | EC | gene rule | PMID
acetyl-CoA:L-serine O-acetyltransferase | Acetyl-CoA + L-Serine -> CoA + O-Acetyl-L-serine | cytosol | 2.3.1.30 | NODE_2_length_567955_cov_523.335866_166505_167137 | -
O3-acetyl-L-serine:hydrogen-sulfide 2-amino-2-carboxyethyltransferase | O-Acetyl-L-serine + H2S -> Acetate + L-Cysteine | cytosol | 2.5.1.47 | NODE_4_length_266613_cov_517.360375_251336_250416 | -
O3-Acetyl-L-serine acetate-lyase (adding hydrogen sulfide) | O-Acetyl-L-serine + H2S2O3 <-> H+ + Acetate + S-sulfocysteine | cytosol | 2.5.1.47 | NODE_1_length_816679_cov_539.332728_178291_177056 or NODE_4_length_266613_cov_517.360375_251336_250416 | -
cysteine synthase (Selenide) | O-Acetyl-L-serine + Selenide <-> H+ + Acetate + L-Selenocysteine | cytosol | 2.5.1.47 | NODE_4_length_266613_cov_517.360375_251336_250416 | -
O3-Acetyl-L-serine acetate-lyase (adding hydrogen sulfide) | O-Acetyl-L-serine + Selenide -> H+ + Acetate + Selenocysteine | cytosol | 2.5.1.47 | NODE_4_length_266613_cov_517.360375_251336_250416 | -
O3-acetyl-L-serine:thiosulfate 2-amino-2-carboxyethyltransferase (reducing, L-cysteine-forming) | O-Acetyl-L-serine + H2S2O3 + trdrd -> H+ + Acetate + L-Cysteine + Sulfite + trdox | cytosol | 2.5.1.47 | NODE_1_length_816679_cov_539.332728_178228_177035 or NODE_4_length_266613_cov_517.360375_251336_250416 | -

Genes: NODE_2_length_567955_cov_523.335866_166505_167137, NODE_4_length_266613_cov_517.360375_251336_250416, NODE_1_length_816679_cov_539.332728_178291_177056, NODE_1_length_816679_cov_539.332728_178228_177035